KBase model GCF_000025345.1: Exchange and demand reactions
Organism: Geodermatophilus obscurus DSM 43160
91 reactions.

Boundary reactions, extracellular space, leaves the system: Gly-Gln; ARSENOBETAINE; Amylotriose; BET; Gly-Cys; GABA; Cytosine; D-Mannitol; L-methionine R-oxide; Gly-Met; Maltohexaose; gly-asp-L; N-Acetyl-D-glucosamine; Butyro-betaine; Gly-Phe; Thyminose; Thiamin; D-Methionine; Sorbitol; Hg2+; Sucrose; Maltose; Nitrite; Ala-His; Uracil; Ursin; Cys-Gly; L-Glutamine; L-Valine; Ala-Gln; Cd2+; BIOT; L-alanylglycine; Ala-Leu; L-Methionine S-oxide; L-Glutamate; GLUM; L-Arabinose; Pb; L-Methionine; Allantoin; CO2; Gly-Tyr; (R)-3-Hydroxybutanoate; ala-L-asp-L; Gly-Leu; ala-L-glu-L; Nitrate; gly-glu-L; met-L-ala-L; Aminoethanol; L-Leucine; 4-Hydroxy-benzylalcohol; D-Ribose; gly-pro-L; Glycerol; L-Inositol; TRHL; L-Proline; 2-keto-3-deoxygluconate; Salicin; L-Isoleucine; Dulcose; D-Mannose; L-Lactate; HYXN; Choline; Formate; ala-L-Thr-L; crotonobetaine; gly-asn-L; D-Fructose.
Boundary reactions, extracellular space, both ways: Ca2+; O2; H+; Sulfate; Cl-; Mn2+; fe3; K+; Co2+; Phosphate; Cu2+; Zn2+; Mg; D-Glucose; NH3; Na+; H2O.
Boundary reactions, cytosol, leaves the system: Biomass; glycogen(n-1).